One subsystem of Lactobacillus crispatus CTV-05 (Tjmoutinho/Lactobacillus), a genome-scale metabolic model of Lactobacillus crispatus: 3 reactions and 2 genes.
The model file names no subsystems; reactions are grouped by the subsystem or pathway that their identifiers have in BiGG, VMH, KEGG or MetaCyc, so a group may be only a fragment of its pathway.

- H2O + LacCer <=> Galactose + Glucocerebroside in the cytosol. beta-D-Galactosyl-1,4-beta-D-glucosylceramide galactohydrolase (EC 3.2.1.23), encoded by 440496_._3_._peg_._1690.
- H2O + LacCer <=> beta D-Galactose + Glucocerebroside in the cytosol. beta-D-Galactosyl-1,4-beta-D-glucosylceramide galactohydrolase (EC 3.2.1.23), encoded by 440496_._3_._peg_._1690.
- H2O + Sphingomyelin <=> H+ + Ceramide + Phosphocholine in the cytosol. Sphingomyelin cholinephosphohydrolase (EC 3.1.4.12), encoded by 440496_._3_._peg_._626.

Genes: 440496_._3_._peg_._1690, 440496_._3_._peg_._626

Subsystem: Sphingolipid metabolism